One subsystem of AGORA2 Escherichia coli G58 1, a genome-scale metabolic model of Escherichia coli G58 1, version 2.01: 28 reactions and 38 genes.

reaction | equation | compartment | EC | gene rule | PMID
5-dehydro-D-gluconate reductase | 5-Dehydro-D-gluconate + H+ + NADPH <-> D-gluconate + NADP+ | cytosol | 1.1.1.69 | - | -
gluconokinase | ATP + D-gluconate -> 6-Phospho-D-gluconate + ADP + H+ | cytosol | 2.7.1.12 | (BE95_RS04870 or WP_000108330.1) or (WP_000108330.1 or BE95_RS04870) | -
6-phosphogluconate dehydratase | 6-Phospho-D-gluconate -> 2-Dehydro-3-deoxy-D-gluconate 6-phosphate + H2O | cytosol | 4.2.1.12 | 754078.3.2146_2.peg | -
2-dehydro-3-deoxy-phosphogluconate aldolase | 2-Dehydro-3-deoxy-D-gluconate 6-phosphate -> Glyceraldehyde 3-phosphate + Pyruvate | cytosol | 4.1.2.14 | - | -
2-Deoxy-D-ribose-5-phosphate acetaldehyde-lyase | 2-deoxy-D-ribose 5-phosphate(2-) <-> Acetaldehyde + Glyceraldehyde 3-phosphate | cytosol | 4.1.2.4 | BE95_RS21030 | -
Transaldolase | Glyceraldehyde 3-phosphate + Sedoheptulose 7-phosphate <-> D-Erythrose 4-phosphate + D-Fructose 6-phosphate | cytosol | 2.2.1.2 | 754078.3.130_41.peg or 754078.3.2758_41.peg | -
Sedoheptulose 1,7-bisphosphate D-glyceraldehyde-3-phosphate-lyase | Sedoheptulose 1,7-bisphosphate <-> Dihydroxyacetone phosphate + D-Erythrose 4-phosphate | cytosol | 4.1.2.13 | BE95_RS07155 or BE95_RS10920 | -
Transketolase | D-Erythrose 4-phosphate + D-xylulose 5-phosphate(2-) <-> D-Fructose 6-phosphate + Glyceraldehyde 3-phosphate | cytosol | 2.2.1.1 | 754078.3.2759_42.peg or 754078.3.3251_42.peg | -
D-xylulose-5-phosphate:thiamin diphosphate glycolaldehydetransferase | H+ + Thiamine diphosphate + D-xylulose 5-phosphate(2-) <-> alpha,beta-Dihydroxyethyl-ThDP + Glyceraldehyde 3-phosphate | cytosol | - | WP_000006797.1 | -
Transketolase | alpha-D-Ribose 5-phosphate + D-xylulose 5-phosphate(2-) <-> Glyceraldehyde 3-phosphate + Sedoheptulose 7-phosphate | cytosol | 2.2.1.1 | 754078.3.2759_42.peg or 754078.3.3251_42.peg | -
ATPSedoheptulose 7-phosphate 1-phosphotransferase | ATP + Sedoheptulose 7-phosphate -> ADP + H+ + Sedoheptulose 1,7-bisphosphate | cytosol | 2.7.1.11 | BE95_RS02430 | -
Phosphogluconate Dehydrogenase | 6-Phospho-D-gluconate + NADP+ -> CO2 + NADPH + D-ribulose 5-phosphate(2-) | cytosol | 1.1.1.351, 1.1.1.44 | 754078.3.2357_18.peg | -
Ribulose 5-Phosphate 3-Epimerase | D-ribulose 5-phosphate(2-) <-> D-xylulose 5-phosphate(2-) | cytosol | 5.1.3.1 | WP_000816280.1 or BE95_RS05115 | -
Ribose-5-Phosphate Isomerase | alpha-D-Ribose 5-phosphate <-> D-ribulose 5-phosphate(2-) | cytosol | 5.3.1.6 | - | -
Deoxyribokinase | ATP + 2-deoxy-D-ribose -> 2-deoxy-D-ribose 5-phosphate(2-) + ADP + H+ | cytosol | 2.7.1.15 | WP_000621656.1 or WP_000350265.1 or BE95_RS03240 or BE95_RS00575 or WP_001300603.1 | -
2-Deoxy-D-Ribose 1-Phosphate 1, 5-Phosphomutase Ec:5.4.2.7 | 2-Deoxy-D-ribose 1-phosphate <-> 2-deoxy-D-ribose 5-phosphate(2-) | cytosol | 5.4.2.7 | (BE95_RS21020 or WP_000090611.1 or WP_000816471.1) or BE95_RS01300 | -
glucose 6-phosphate dehydrogenase | D-Glucose 6-phosphate + NADP+ -> 6-phospho-D-glucono-1,5-lactone + H+ + NADPH | cytosol | - | BE95_RS11985 or WP_000301727.1 | -
6-Phosphogluconolactonase | 6-phospho-D-glucono-1,5-lactone + H2O -> 6-Phospho-D-gluconate + H+ | cytosol | 3.1.1.31 | 754078.3.970_32.peg | -
Glucose dehydrogenase (ubiquinone-8 as acceptor), periplasmatic | D-glucose [periplasm] + H2O [periplasm] + Ubiquinone-8 [cytosol] -> D-gluconate [periplasm] + H+ [periplasm] + Ubiquinol-8 [cytosol] | several | - | - | -
D-glucose:ubiquinone oxidoreductase | D-glucose + Ubiquinone-8 -> Gluconolactone + Ubiquinol-8 | cytosol | - | WP_001306211.1 | -
ATP:Sedoheptulose 1-Phosphotransferase | Sedoheptulose + ATP <-> Sedoheptulose 1-phosphate + ADP + H+ | cytosol | 2.7.1.3 | BE95_RS02145 | -
L-idonate 5-dehydrogenase | 5-Dehydro-D-gluconate + H+ + NADH <-> L-Idonate + NAD+ | cytosol | 1.1.1.264 | - | -
Phosphopentomutase | alpha-D-Ribose 1-phosphate <-> alpha-D-Ribose 5-phosphate | cytosol | 5.4.2.-, 5.4.2.2, 5.4.2.7 | (BE95_RS21020 or WP_000816471.1 or WP_000090611.1) or (WP_000775794.1 or BE95_RS14375) or BE95_RS01300 | -
Phosphoribosylpyrophosphate Synthetase | ATP + alpha-D-Ribose 5-phosphate <-> AMP + H+ + 5-Phospho-alpha-D-ribose 1-diphosphate | cytosol | 2.7.6.1 | WP_001298109.1 or BE95_RS15165 | -
Ribokinase | ATP + D-ribose -> ADP + H+ + alpha-D-Ribose 5-phosphate | cytosol | 2.7.1.15 | WP_001300603.1 or BE95_RS00575 or WP_000350265.1 or BE95_RS03240 or WP_000621656.1 | -
D-Ribulokinase | ATP + D-ribulose -> ADP + H+ + D-ribulose 5-phosphate(2-) | cytosol | 2.7.1.47 | (BE95_RS20625 or WP_000951856.1) or (WP_001195566.1 or BE95_RS10890) | -
L-ribulokinase (L-ribulose) | ATP + L-Ribulose -> ADP + H+ + L-Ribulose 5-phosphate | cytosol | 2.7.1.16 | WP_000951856.1 or BE95_RS20625 | -
Xylulokinase | ATP + D-xylulose -> ADP + H+ + D-xylulose 5-phosphate(2-) | cytosol | 2.7.1.17 | BE95_RS04150 | -

Subsystem: Pentose phosphate pathway